# Vancomycin resistance - Wolbachia endosymbiont of Diaphorina citri
KEGG pathway wenc01502
Organism: Wolbachia endosymbiont of Diaphorina citri (Prokaryotes > Bacteria > Alphaproteobacteria > Wolbachia)
The steps and any description are KEGG's general ones. This genome's genes are matched to them by orthology.
Only part of this genome's gene assignments is listed here.
Class: Human Diseases > Drug resistance: antimicrobial

Genes:
murG (FK497_03155): UDP-N-acetylglucosamine--N-acetylmuramyl-(pentapeptide) pyrophosphoryl-undecaprenol N-acetylglucosamine transferase [K02563; EC 2.4.1.227]
